A KEGG organism pathway
Organism: Campylobacter jejuni subsp. jejuni 81116 (Prokaryotes > Bacteria > Campylobacterota > Campylobacter)
Genes are placed on KEGG's reference pathway by orthology. The organism may not use every step.

[Reaction sequence 1]
1. UMP <=> UDP. ATP + UMP <=> ADP + UDP (R00158, EC 2.7.4.22). Catalysed by uridylate kinase: pyrH (C8J_1218).
2. UDP <=> UTP. ATP + UDP <=> ADP + UTP (R00156, EC 2.7.4.6). Catalysed by nucleoside-diphosphate kinase: ndk (C8J_0309).
3. UTP => CTP. ATP + UTP + Ammonia <=> ADP + Orthophosphate + CTP (R00571, EC 6.3.4.2). Catalysed by CTP synthase: pyrG (C8J_0026). Alternatively: ATP + UTP + L-Glutamine + H2O <=> ADP + Orthophosphate + CTP + L-Glutamate (R00573, EC 6.3.4.2). Catalysed by CTP synthase: pyrG.
4. CTP <=> CDP. ATP + CDP <=> ADP + CTP (R00570, EC 2.7.4.6). Catalysed by nucleoside-diphosphate kinase: ndk.

[Reaction sequence 2]
1. ADP => dADP. dADP + Thioredoxin disulfide + H2O <=> Thioredoxin + ADP (R02017, EC 1.17.4.1). Catalysed by ribonucleoside-diphosphate reductase alpha chain: nrdA (C8J_0023); ribonucleoside-diphosphate reductase beta chain: nrdB (C8J_0209).
2. dADP => dATP. ATP + dADP <=> ADP + dATP (R01137, EC 2.7.4.6). Catalysed by nucleoside-diphosphate kinase: ndk.
3. New starting compound: GDP => dGDP. dGDP + Thioredoxin disulfide + H2O <=> GDP + Thioredoxin (R02019, EC 1.17.4.1). Catalysed by ribonucleoside-diphosphate reductase alpha chain: nrdA; ribonucleoside-diphosphate reductase beta chain: nrdB.
4. dGDP => dGTP. ATP + dGDP <=> ADP + dGTP (R01857, EC 2.7.4.6). Catalysed by nucleoside-diphosphate kinase: ndk.
5. New starting compound: CDP => dCDP. dCDP + Thioredoxin disulfide + H2O <=> Thioredoxin + CDP (R02024, EC 1.17.4.1). Catalysed by ribonucleoside-diphosphate reductase alpha chain: nrdA; ribonucleoside-diphosphate reductase beta chain: nrdB.
6. dCDP <=> dCTP. ATP + dCDP <=> ADP + dCTP (R02326, EC 2.7.4.6). Catalysed by nucleoside-diphosphate kinase: ndk.
7. New starting compound: UDP => dUDP. dUDP + Thioredoxin disulfide + H2O <=> Thioredoxin + UDP (R02018, EC 1.17.4.1). Catalysed by ribonucleoside-diphosphate reductase alpha chain: nrdA; ribonucleoside-diphosphate reductase beta chain: nrdB.
8. dUDP <=> dUTP. ATP + dUDP <=> ADP + dUTP (R02331, EC 2.7.4.6). Catalysed by nucleoside-diphosphate kinase: ndk.

[Reaction sequence 3]
1. L-Glutamine => Carbamoyl phosphate. 2 ATP + L-Glutamine + HCO3- + H2O <=> 2 ADP + Orthophosphate + L-Glutamate + Carbamoyl phosphate (R00575, EC 6.3.5.5). Catalysed by carbamoyl-phosphate synthase large subunit: carB (C8J_0255); carbamoyl-phosphate synthase small subunit: carA (C8J_1399).
2. Carbamoyl phosphate => N-Carbamoyl-L-aspartate. Carbamoyl phosphate + L-Aspartate <=> Orthophosphate + N-Carbamoyl-L-aspartate (R01397, EC 2.1.3.2). Catalysed by aspartate carbamoyltransferase catalytic subunit: pyrB (C8J_1039).
3. N-Carbamoyl-L-aspartate <=> (S)-Dihydroorotate. (S)-Dihydroorotate + H2O <=> N-Carbamoyl-L-aspartate (R01993, EC 3.5.2.3). Catalysed by dihydroorotase: pyrC (C8J_0236), C8J_1139.
4. (S)-Dihydroorotate <=> Orotate. (S)-Dihydroorotate + Quinone <=> Orotate + Hydroquinone (R01868, EC 1.3.5.2). Catalysed by dihydroorotate dehydrogenase: pyrD (C8J_0755).
5. Orotate + 5-Phospho-alpha-D-ribose 1-diphosphate <=> Orotidine 5'-phosphate. Orotidine 5'-phosphate + Diphosphate <=> Orotate + 5-Phospho-alpha-D-ribose 1-diphosphate (R01870, EC 2.4.2.10). Catalysed by orotate phosphoribosyltransferase: pyrE (C8J_0211).
6. Orotidine 5'-phosphate => UMP. Orotidine 5'-phosphate <=> UMP + CO2 (R00965, EC 4.1.1.23). Catalysed by orotidine-5'-phosphate decarboxylase: C8J_0356.

[Reaction sequence 4 (genes listed for only part of it)]
1. UDP => dUDP. Reaction R02018 (nrdA, nrdB), as in step 7 of reaction sequence 2.
2. dUDP <=> dUTP. Reaction R02331 (ndk), as in step 8 of reaction sequence 2.
3. dUTP => dUMP. Reaction R02100. No gene is listed for this step.
4. dUMP => dTMP. 5,10-Methylenetetrahydrofolate + dUMP + NADPH + H+ <=> Tetrahydrofolate + dTMP + NADP+ (R06613, EC 2.1.1.148). Catalysed by thymidylate synthase (FAD): C8J_0025.
5. dTMP => dTDP. ATP + dTMP <=> ADP + dTDP (R02094, EC 2.7.4.9). Catalysed by dTMP kinase: tmk (C8J_0717).
6. dTDP <=> dTTP. ATP + dTDP <=> ADP + dTTP (R02093, EC 2.7.4.6). Catalysed by nucleoside-diphosphate kinase: ndk.

[Further reactions]
* 3-Oxopropanoate => 3-Hydroxypropanoate. 3-Hydroxypropanoate + NADP+ <=> 3-Oxopropanoate + NADPH + H+ (R09289, EC 1.1.1.-). Catalysed by 3-hydroxy acid dehydrogenase / malonic semialdehyde reductase: C8J_0780.
* Uracil => UMP. UMP + Diphosphate <=> Uracil + 5-Phospho-alpha-D-ribose 1-diphosphate (R00966, EC 2.4.2.9). Catalysed by uracil phosphoribosyltransferase: upp (C8J_1229).
* UMP => Uridine. UMP + H2O <=> Uridine + Orthophosphate (R00963, EC 3.1.3.5). Catalysed by 5'/3'-nucleotidase: surE (C8J_0270).
* dUMP => dUDP. ATP + dUMP <=> ADP + dUDP (R02098, EC 2.7.4.9). Catalysed by dTMP kinase: tmk.
* dUMP => Deoxyuridine. dUMP + H2O <=> Deoxyuridine + Orthophosphate (R02102, EC 3.1.3.5). Catalysed by 5'/3'-nucleotidase: surE.
* dTMP => Thymidine. dTMP + H2O <=> Thymidine + Orthophosphate (R01569, EC 3.1.3.5). Catalysed by 5'/3'-nucleotidase: surE.
* dTTP => dTMP. dTTP + H2O <=> dTMP + Diphosphate (R11323, EC 3.6.1.-). Catalysed by nucleoside triphosphate pyrophosphatase: maf (C8J_0471).
* UTP => UMP. UTP + H2O <=> UMP + Diphosphate (R00662, EC 3.6.1.-). Catalysed by nucleoside triphosphate pyrophosphatase: maf.
* CTP => CMP. CTP + H2O <=> CMP + Diphosphate (R00515, EC 3.6.1.-). Catalysed by nucleoside triphosphate pyrophosphatase: maf.
* CMP => Cytidine. CMP + H2O <=> Cytidine + Orthophosphate (R00511, EC 3.1.3.5). Catalysed by 5'/3'-nucleotidase: surE.
* dCMP => Deoxycytidine. dCMP + H2O <=> Deoxycytidine + Orthophosphate (R01664, EC 3.1.3.5). Catalysed by 5'/3'-nucleotidase: surE.
* 2'-Deoxy-5-hydroxymethylcytidine-5'-diphosphate => 2'-Deoxy-5-hydroxymethylcytidine-5'-triphosphate. 2'-Deoxy-5-hydroxymethylcytidine-5'-diphosphate + ATP <=> 2'-Deoxy-5-hydroxymethylcytidine-5'-triphosphate + ADP (R00139, EC 2.7.4.6). Catalysed by nucleoside-diphosphate kinase: ndk.
* dCTP => dUTP. dCTP + H2O <=> dUTP + Ammonia (R02325, EC 3.5.4.13). Catalysed by dCTP deaminase: C8J_1235.
* 3'-UMP => Uridine. 3'-UMP + H2O <=> Uridine + Orthophosphate (R01877, EC 3.1.3.6). Catalysed by 5'/3'-nucleotidase: surE.
* 3'-CMP => Cytidine. 3'-CMP + H2O <=> Cytidine + Orthophosphate (R02370, EC 3.1.3.6). Catalysed by 5'/3'-nucleotidase: surE.

Name of this pathway: Pyrimidine metabolism - Campylobacter jejuni subsp. jejuni 81116
KEGG pathway cju00240
Class: Metabolism > Nucleotide metabolism

[Modules complete in this genome]
* Pyrimidine ribonucleotide biosynthesis, UMP => UDP/UTP,CDP/CTP (M00052)
* Deoxyribonucleotide biosynthesis, ADP/GDP/CDP/UDP => dATP/dGTP/dCTP/dUTP (M00053)
